One subsystem of ecModel (SysBioChalmers/EnzymeConstrained_humanModels), a genome-scale metabolic model of Homo sapiens: 440 reactions and 3 genes (part 1 of 2).

1. (arm)
   butyryl-CoA + L-carnitine => pmet_HMR_0159  (cytosol)
   Genes: CPT1A or CPT1C or CPT1B

2. (No1)
   pmet_HMR_0159 [cytosol] + 0.0057438 prot_P50416 [extracellular] => CoA [cytosol] + O-butanoylcarnitine [cytosol]
   Genes: CPT1A

3. (reversible) (arm)
   CoA + O-butanoylcarnitine => pmet_HMR_0159_REV  (cytosol)
   Genes: CPT1A or CPT1C or CPT1B

4. (reversible) (No1)
   0.0057438 prot_P50416 [extracellular] + pmet_HMR_0159_REV [cytosol] => butyryl-CoA [cytosol] + L-carnitine [cytosol]
   Genes: CPT1A

5. (arm)
   (9E)-tetradecenoyl-CoA + L-carnitine => pmet_HMR_2611  (cytosol)
   Genes: CPT1A or CPT1C or CPT1B

6. (No1)
   0.0057438 prot_P50416 [extracellular] + pmet_HMR_2611 [cytosol] => CoA [cytosol] + tetradecenoylcarnitine(5) [cytosol]
   Genes: CPT1A

7. (reversible) (arm)
   CoA + tetradecenoylcarnitine(5) => pmet_HMR_2611_REV  (cytosol)
   Genes: CPT1A or CPT1C or CPT1B

8. (reversible) (No1)
   0.0057438 prot_P50416 [extracellular] + pmet_HMR_2611_REV [cytosol] => (9E)-tetradecenoyl-CoA [cytosol] + L-carnitine [cytosol]
   Genes: CPT1A

9. (arm)
   (7Z)-tetradecenoyl-CoA + L-carnitine => pmet_HMR_2614  (cytosol)
   Genes: CPT1A or CPT1C or CPT1B

10. (No1)
   0.0057438 prot_P50416 [extracellular] + pmet_HMR_2614 [cytosol] => CoA [cytosol] + tetradecenoylcarnitine(7) [cytosol]
   Genes: CPT1A

11. (reversible) (arm)
   CoA + tetradecenoylcarnitine(7) => pmet_HMR_2614_REV  (cytosol)
   Genes: CPT1A or CPT1C or CPT1B

12. (reversible) (No1)
   0.0057438 prot_P50416 [extracellular] + pmet_HMR_2614_REV [cytosol] => (7Z)-tetradecenoyl-CoA [cytosol] + L-carnitine [cytosol]
   Genes: CPT1A

13. (arm)
   5-tetradecenoyl-CoA + L-carnitine => pmet_HMR_2620  (cytosol)
   Genes: CPT1A or CPT1C or CPT1B

14. (No1)
   0.0057438 prot_P50416 [extracellular] + pmet_HMR_2620 [cytosol] => CoA [cytosol] + tetradecenoylcarnitine(9) [cytosol]
   Genes: CPT1A

15. (reversible) (arm)
   CoA + tetradecenoylcarnitine(9) => pmet_HMR_2620_REV  (cytosol)
   Genes: CPT1A or CPT1C or CPT1B

16. (reversible) (No1)
   0.0057438 prot_P50416 [extracellular] + pmet_HMR_2620_REV [cytosol] => 5-tetradecenoyl-CoA [cytosol] + L-carnitine [cytosol]
   Genes: CPT1A

17. (arm)
   7-hexadecenoyl-CoA + L-carnitine => pmet_HMR_2633  (cytosol)
   Genes: CPT1A or CPT1C or CPT1B

18. (No1)
   0.0057438 prot_P50416 [extracellular] + pmet_HMR_2633 [cytosol] => CoA [cytosol] + hexadecenoylcarnitine(9) [cytosol]
   Genes: CPT1A

19. (reversible) (arm)
   CoA + hexadecenoylcarnitine(9) => pmet_HMR_2633_REV  (cytosol)
   Genes: CPT1A or CPT1C or CPT1B

20. (reversible) (No1)
   0.0057438 prot_P50416 [extracellular] + pmet_HMR_2633_REV [cytosol] => 7-hexadecenoyl-CoA [cytosol] + L-carnitine [cytosol]
   Genes: CPT1A

21. (arm)
   (10Z)-heptadecenoyl-CoA + L-carnitine => pmet_HMR_2648  (cytosol)
   Genes: CPT1A or CPT1C or CPT1B

22. (No1)
   0.0057438 prot_P50416 [extracellular] + pmet_HMR_2648 [cytosol] => CoA [cytosol] + heptadecenoylcarnitine(7) [cytosol]
   Genes: CPT1A

23. (reversible) (arm)
   CoA + heptadecenoylcarnitine(7) => pmet_HMR_2648_REV  (cytosol)
   Genes: CPT1A or CPT1C or CPT1B

24. (reversible) (No1)
   0.0057438 prot_P50416 [extracellular] + pmet_HMR_2648_REV [cytosol] => (10Z)-heptadecenoyl-CoA [cytosol] + L-carnitine [cytosol]
   Genes: CPT1A

25. (arm)
   9-heptadecenoyl-CoA + L-carnitine => pmet_HMR_2651  (cytosol)
   Genes: CPT1A or CPT1C or CPT1B

26. (No1)
   0.0057438 prot_P50416 [extracellular] + pmet_HMR_2651 [cytosol] => CoA [cytosol] + heptadecenoylcarnitine(8) [cytosol]
   Genes: CPT1A

27. (reversible) (arm)
   CoA + heptadecenoylcarnitine(8) => pmet_HMR_2651_REV  (cytosol)
   Genes: CPT1A or CPT1C or CPT1B

28. (reversible) (No1)
   0.0057438 prot_P50416 [extracellular] + pmet_HMR_2651_REV [cytosol] => 9-heptadecenoyl-CoA [cytosol] + L-carnitine [cytosol]
   Genes: CPT1A

29. (arm)
   (13Z)-octadecenoyl-CoA + L-carnitine => pmet_HMR_2657  (cytosol)
   Genes: CPT1A or CPT1C or CPT1B

30. (No1)
   0.0057438 prot_P50416 [extracellular] + pmet_HMR_2657 [cytosol] => CoA [cytosol] + octadecenoylcarnitine(5) [cytosol]
   Genes: CPT1A

31. (reversible) (arm)
   CoA + octadecenoylcarnitine(5) => pmet_HMR_2657_REV  (cytosol)
   Genes: CPT1A or CPT1C or CPT1B

32. (reversible) (No1)
   0.0057438 prot_P50416 [extracellular] + pmet_HMR_2657_REV [cytosol] => (13Z)-octadecenoyl-CoA [cytosol] + L-carnitine [cytosol]
   Genes: CPT1A

33. (arm)
   (9E)-octadecenoyl-CoA + L-carnitine => pmet_HMR_2666  (cytosol)
   Genes: CPT1A or CPT1C or CPT1B

34. (No1)
   0.0057438 prot_P50416 [extracellular] + pmet_HMR_2666 [cytosol] => (9E)-octadecenoylcarnitine [cytosol] + CoA [cytosol]
   Genes: CPT1A

35. (reversible) (arm)
   (9E)-octadecenoylcarnitine + CoA => pmet_HMR_2666_REV  (cytosol)
   Genes: CPT1A or CPT1C or CPT1B

36. (reversible) (No1)
   0.0057438 prot_P50416 [extracellular] + pmet_HMR_2666_REV [cytosol] => (9E)-octadecenoyl-CoA [cytosol] + L-carnitine [cytosol]
   Genes: CPT1A

37. (arm)
   (7Z)-octadecenoyl-CoA + L-carnitine => pmet_HMR_2669  (cytosol)
   Genes: CPT1A or CPT1C or CPT1B

38. (No1)
   0.0057438 prot_P50416 [extracellular] + pmet_HMR_2669 [cytosol] => CoA [cytosol] + octadecenoylcarnitine(11) [cytosol]
   Genes: CPT1A

39. (reversible) (arm)
   CoA + octadecenoylcarnitine(11) => pmet_HMR_2669_REV  (cytosol)
   Genes: CPT1A or CPT1C or CPT1B

40. (reversible) (No1)
   0.0057438 prot_P50416 [extracellular] + pmet_HMR_2669_REV [cytosol] => (7Z)-octadecenoyl-CoA [cytosol] + L-carnitine [cytosol]
   Genes: CPT1A

41. (arm)
   (6Z,9Z)-octadecadienoyl-CoA + L-carnitine => pmet_HMR_2672  (cytosol)
   Genes: CPT1A or CPT1C or CPT1B

42. (No1)
   0.0057438 prot_P50416 [extracellular] + pmet_HMR_2672 [cytosol] => (6Z,9Z)-octadecadienoylcarnitine [cytosol] + CoA [cytosol]
   Genes: CPT1A

43. (reversible) (arm)
   (6Z,9Z)-octadecadienoylcarnitine + CoA => pmet_HMR_2672_REV  (cytosol)
   Genes: CPT1A or CPT1C or CPT1B

44. (reversible) (No1)
   0.0057438 prot_P50416 [extracellular] + pmet_HMR_2672_REV [cytosol] => (6Z,9Z)-octadecadienoyl-CoA [cytosol] + L-carnitine [cytosol]
   Genes: CPT1A

45. (arm)
   (13Z)-eicosenoyl-CoA + L-carnitine => pmet_HMR_2681  (cytosol)
   Genes: CPT1A or CPT1C or CPT1B

46. (No1)
   0.0057438 prot_P50416 [extracellular] + pmet_HMR_2681 [cytosol] => CoA [cytosol] + eicosenoylcarnitine(7) [cytosol]
   Genes: CPT1A

47. (reversible) (arm)
   CoA + eicosenoylcarnitine(7) => pmet_HMR_2681_REV  (cytosol)
   Genes: CPT1A or CPT1C or CPT1B

48. (reversible) (No1)
   0.0057438 prot_P50416 [extracellular] + pmet_HMR_2681_REV [cytosol] => (13Z)-eicosenoyl-CoA [cytosol] + L-carnitine [cytosol]
   Genes: CPT1A

49. (arm)
   (11Z)-eicosenoyl-CoA + L-carnitine => pmet_HMR_2684  (cytosol)
   Genes: CPT1A or CPT1C or CPT1B

50. (No1)
   0.0057438 prot_P50416 [extracellular] + pmet_HMR_2684 [cytosol] => CoA [cytosol] + eicosenoylcarnitine(9) [cytosol]
   Genes: CPT1A

51. (reversible) (arm)
   CoA + eicosenoylcarnitine(9) => pmet_HMR_2684_REV  (cytosol)
   Genes: CPT1A or CPT1C or CPT1B

52. (reversible) (No1)
   0.0057438 prot_P50416 [extracellular] + pmet_HMR_2684_REV [cytosol] => (11Z)-eicosenoyl-CoA [cytosol] + L-carnitine [cytosol]
   Genes: CPT1A

53. (arm)
   9-eicosenoyl-CoA + L-carnitine => pmet_HMR_2687  (cytosol)
   Genes: CPT1A or CPT1C or CPT1B

54. (No1)
   0.0057438 prot_P50416 [extracellular] + pmet_HMR_2687 [cytosol] => CoA [cytosol] + eicosenoylcarnitine(11) [cytosol]
   Genes: CPT1A

55. (reversible) (arm)
   CoA + eicosenoylcarnitine(11) => pmet_HMR_2687_REV  (cytosol)
   Genes: CPT1A or CPT1C or CPT1B

56. (reversible) (No1)
   0.0057438 prot_P50416 [extracellular] + pmet_HMR_2687_REV [cytosol] => 9-eicosenoyl-CoA [cytosol] + L-carnitine [cytosol]
   Genes: CPT1A

57. (arm)
   (8Z,11Z)-eicosadienoyl-CoA + L-carnitine => pmet_HMR_2690  (cytosol)
   Genes: CPT1A or CPT1C or CPT1B

58. (No1)
   0.0057438 prot_P50416 [extracellular] + pmet_HMR_2690 [cytosol] => (8Z,11Z)-eicosadienoylcarnitine [cytosol] + CoA [cytosol]
   Genes: CPT1A

59. (reversible) (arm)
   (8Z,11Z)-eicosadienoylcarnitine + CoA => pmet_HMR_2690_REV  (cytosol)
   Genes: CPT1A or CPT1C or CPT1B

60. (reversible) (No1)
   0.0057438 prot_P50416 [extracellular] + pmet_HMR_2690_REV [cytosol] => (8Z,11Z)-eicosadienoyl-CoA [cytosol] + L-carnitine [cytosol]
   Genes: CPT1A

61. (arm)
   (5Z,8Z,11Z)-eicosatrienoyl-CoA + L-carnitine => pmet_HMR_2693  (cytosol)
   Genes: CPT1A or CPT1C or CPT1B

62. (No1)
   0.0057438 prot_P50416 [extracellular] + pmet_HMR_2693 [cytosol] => (5Z,8Z,11Z)-eicosatrienoylcarnitine [cytosol] + CoA [cytosol]
   Genes: CPT1A

63. (reversible) (arm)
   (5Z,8Z,11Z)-eicosatrienoylcarnitine + CoA => pmet_HMR_2693_REV  (cytosol)
   Genes: CPT1A or CPT1C or CPT1B

64. (reversible) (No1)
   0.0057438 prot_P50416 [extracellular] + pmet_HMR_2693_REV [cytosol] => (5Z,8Z,11Z)-eicosatrienoyl-CoA [cytosol] + L-carnitine [cytosol]
   Genes: CPT1A

65. (arm)
   (13Z)-docosenoyl-CoA + L-carnitine => pmet_HMR_2705  (cytosol)
   Genes: CPT1A or CPT1C or CPT1B

66. (No1)
   0.0057438 prot_P50416 [extracellular] + pmet_HMR_2705 [cytosol] => CoA [cytosol] + docosenoylcarnitine [cytosol]
   Genes: CPT1A

67. (reversible) (arm)
   CoA + docosenoylcarnitine => pmet_HMR_2705_REV  (cytosol)
   Genes: CPT1A or CPT1C or CPT1B

68. (reversible) (No1)
   0.0057438 prot_P50416 [extracellular] + pmet_HMR_2705_REV [cytosol] => (13Z)-docosenoyl-CoA [cytosol] + L-carnitine [cytosol]
   Genes: CPT1A

69. (arm)
   (11Z)-docosenoyl-CoA + L-carnitine => pmet_HMR_2708  (cytosol)
   Genes: CPT1A or CPT1C or CPT1B

70. (No1)
   0.0057438 prot_P50416 [extracellular] + pmet_HMR_2708 [cytosol] => CoA [cytosol] + docosenoylcarnitine(11) [cytosol]
   Genes: CPT1A

71. (reversible) (arm)
   CoA + docosenoylcarnitine(11) => pmet_HMR_2708_REV  (cytosol)
   Genes: CPT1A or CPT1C or CPT1B

72. (reversible) (No1)
   0.0057438 prot_P50416 [extracellular] + pmet_HMR_2708_REV [cytosol] => (11Z)-docosenoyl-CoA [cytosol] + L-carnitine [cytosol]
   Genes: CPT1A

73. (arm)
   (6Z,9Z,12Z,15Z)-octadecatetraenoyl-CoA + L-carnitine => pmet_HMR_2714  (cytosol)
   Genes: CPT1A or CPT1C or CPT1B

74. (No1)
   0.0057438 prot_P50416 [extracellular] + pmet_HMR_2714 [cytosol] => (6Z,9Z,12Z,15Z)-octadecatetraenoylcarnitine [cytosol] + CoA [cytosol]
   Genes: CPT1A

75. (reversible) (arm)
   (6Z,9Z,12Z,15Z)-octadecatetraenoylcarnitine + CoA => pmet_HMR_2714_REV  (cytosol)
   Genes: CPT1A or CPT1C or CPT1B

76. (reversible) (No1)
   0.0057438 prot_P50416 [extracellular] + pmet_HMR_2714_REV [cytosol] => (6Z,9Z,12Z,15Z)-octadecatetraenoyl-CoA [cytosol] + L-carnitine [cytosol]
   Genes: CPT1A

77. (arm)
   (8Z,11Z,14Z,17Z)-eicosatetraenoyl-CoA + L-carnitine => pmet_HMR_2717  (cytosol)
   Genes: CPT1A or CPT1C or CPT1B

78. (No1)
   0.0057438 prot_P50416 [extracellular] + pmet_HMR_2717 [cytosol] => (8Z,11Z,14Z,17Z)-eicosatetraenoylcarnitine [cytosol] + CoA [cytosol]
   Genes: CPT1A

79. (reversible) (arm)
   (8Z,11Z,14Z,17Z)-eicosatetraenoylcarnitine + CoA => pmet_HMR_2717_REV  (cytosol)
   Genes: CPT1A or CPT1C or CPT1B

80. (reversible) (No1)
   0.0057438 prot_P50416 [extracellular] + pmet_HMR_2717_REV [cytosol] => (8Z,11Z,14Z,17Z)-eicosatetraenoyl-CoA [cytosol] + L-carnitine [cytosol]
   Genes: CPT1A

81. (arm)
   (5Z,8Z,11Z,14Z,17Z)-eicosapentaenoyl-CoA + L-carnitine => pmet_HMR_2720  (cytosol)
   Genes: CPT1A or CPT1C or CPT1B

82. (No1)
   0.0057438 prot_P50416 [extracellular] + pmet_HMR_2720 [cytosol] => (5Z,8Z,11Z,14Z,17Z)-eicosapentaenoylcarnitine [cytosol] + CoA [cytosol]
   Genes: CPT1A

83. (reversible) (arm)
   (5Z,8Z,11Z,14Z,17Z)-eicosapentaenoylcarnitine + CoA => pmet_HMR_2720_REV  (cytosol)
   Genes: CPT1A or CPT1C or CPT1B

84. (reversible) (No1)
   0.0057438 prot_P50416 [extracellular] + pmet_HMR_2720_REV [cytosol] => (5Z,8Z,11Z,14Z,17Z)-eicosapentaenoyl-CoA [cytosol] + L-carnitine [cytosol]
   Genes: CPT1A

85. (arm)
   (7Z,10Z,13Z,16Z,19Z)-docosapentaenoyl-CoA + L-carnitine => pmet_HMR_2726  (cytosol)
   Genes: CPT1A or CPT1C or CPT1B

86. (No1)
   0.0057438 prot_P50416 [extracellular] + pmet_HMR_2726 [cytosol] => (7Z,10Z,13Z,16Z,19Z)-docosapentaenoylcarnitine [cytosol] + CoA [cytosol]
   Genes: CPT1A

87. (reversible) (arm)
   (7Z,10Z,13Z,16Z,19Z)-docosapentaenoylcarnitine + CoA => pmet_HMR_2726_REV  (cytosol)
   Genes: CPT1A or CPT1C or CPT1B

88. (reversible) (No1)
   0.0057438 prot_P50416 [extracellular] + pmet_HMR_2726_REV [cytosol] => (7Z,10Z,13Z,16Z,19Z)-docosapentaenoyl-CoA [cytosol] + L-carnitine [cytosol]
   Genes: CPT1A

89. (arm)
   (4Z,7Z,10Z,13Z,16Z,19Z)-docosahexaenoyl-CoA + L-carnitine => pmet_HMR_2730  (cytosol)
   Genes: CPT1A or CPT1C or CPT1B

90. (No1)
   0.0057438 prot_P50416 [extracellular] + pmet_HMR_2730 [cytosol] => CoA [cytosol] + docosahexaenoylcarnitine [cytosol]
   Genes: CPT1A

91. (reversible) (arm)
   CoA + docosahexaenoylcarnitine => pmet_HMR_2730_REV  (cytosol)
   Genes: CPT1A or CPT1C or CPT1B

92. (reversible) (No1)
   0.0057438 prot_P50416 [extracellular] + pmet_HMR_2730_REV [cytosol] => (4Z,7Z,10Z,13Z,16Z,19Z)-docosahexaenoyl-CoA [cytosol] + L-carnitine [cytosol]
   Genes: CPT1A

93. (arm)
   (11Z,14Z,17Z)-eicosatrienoyl-CoA + L-carnitine => pmet_HMR_2733  (cytosol)
   Genes: CPT1A or CPT1C or CPT1B

94. (No1)
   0.0057438 prot_P50416 [extracellular] + pmet_HMR_2733 [cytosol] => (11Z,14Z,17Z)-eicosatrienoylcarnitine [cytosol] + CoA [cytosol]
   Genes: CPT1A

95. (reversible) (arm)
   (11Z,14Z,17Z)-eicosatrienoylcarnitine + CoA => pmet_HMR_2733_REV  (cytosol)
   Genes: CPT1A or CPT1C or CPT1B

96. (reversible) (No1)
   0.0057438 prot_P50416 [extracellular] + pmet_HMR_2733_REV [cytosol] => (11Z,14Z,17Z)-eicosatrienoyl-CoA [cytosol] + L-carnitine [cytosol]
   Genes: CPT1A

97. (arm)
   13,16,19-docosatrienoyl-CoA + L-carnitine => pmet_HMR_2736  (cytosol)
   Genes: CPT1A or CPT1C or CPT1B

98. (No1)
   0.0057438 prot_P50416 [extracellular] + pmet_HMR_2736 [cytosol] => 13,16,19-docosatrienoylcarnitine [cytosol] + CoA [cytosol]
   Genes: CPT1A

99. (reversible) (arm)
   13,16,19-docosatrienoylcarnitine + CoA => pmet_HMR_2736_REV  (cytosol)
   Genes: CPT1A or CPT1C or CPT1B

100. (reversible) (No1)
   0.0057438 prot_P50416 [extracellular] + pmet_HMR_2736_REV [cytosol] => 13,16,19-docosatrienoyl-CoA [cytosol] + L-carnitine [cytosol]
   Genes: CPT1A

101. (arm)
   10,13,16,19-docosatetraenoyl-CoA + L-carnitine => pmet_HMR_2739  (cytosol)
   Genes: CPT1A or CPT1C or CPT1B

102. (No1)
   0.0057438 prot_P50416 [extracellular] + pmet_HMR_2739 [cytosol] => 10,13,16,19-docosatetraenoylcarnitine [cytosol] + CoA [cytosol]
   Genes: CPT1A

103. (reversible) (arm)
   10,13,16,19-docosatetraenoylcarnitine + CoA => pmet_HMR_2739_REV  (cytosol)
   Genes: CPT1A or CPT1C or CPT1B

104. (reversible) (No1)
   0.0057438 prot_P50416 [extracellular] + pmet_HMR_2739_REV [cytosol] => 10,13,16,19-docosatetraenoyl-CoA [cytosol] + L-carnitine [cytosol]
   Genes: CPT1A

105. (arm)
   (7Z,10Z,13Z,16Z)-docosatetraenoyl-CoA + L-carnitine => pmet_HMR_2759  (cytosol)
   Genes: CPT1A or CPT1C or CPT1B

106. (No1)
   0.0057438 prot_P50416 [extracellular] + pmet_HMR_2759 [cytosol] => CoA [cytosol] + ocosatetraenoylcarnitine [cytosol]
   Genes: CPT1A

107. (reversible) (arm)
   CoA + ocosatetraenoylcarnitine => pmet_HMR_2759_REV  (cytosol)
   Genes: CPT1A or CPT1C or CPT1B

108. (reversible) (No1)
   0.0057438 prot_P50416 [extracellular] + pmet_HMR_2759_REV [cytosol] => (7Z,10Z,13Z,16Z)-docosatetraenoyl-CoA [cytosol] + L-carnitine [cytosol]
   Genes: CPT1A

109. (arm)
   (4Z,7Z,10Z,13Z,16Z)-docosapentaenoyl-CoA + L-carnitine => pmet_HMR_2762  (cytosol)
   Genes: CPT1A or CPT1C or CPT1B

110. (No1)
   0.0057438 prot_P50416 [extracellular] + pmet_HMR_2762 [cytosol] => (4Z,7Z,10Z,13Z,16Z)-docosapentaenoylcarnitine [cytosol] + CoA [cytosol]
   Genes: CPT1A

111. (reversible) (arm)
   (4Z,7Z,10Z,13Z,16Z)-docosapentaenoylcarnitine + CoA => pmet_HMR_2762_REV  (cytosol)
   Genes: CPT1A or CPT1C or CPT1B

112. (reversible) (No1)
   0.0057438 prot_P50416 [extracellular] + pmet_HMR_2762_REV [cytosol] => (4Z,7Z,10Z,13Z,16Z)-docosapentaenoyl-CoA [cytosol] + L-carnitine [cytosol]
   Genes: CPT1A

113. (arm)
   (11Z,14Z)-eicosadienoyl-CoA + L-carnitine => pmet_HMR_2768  (cytosol)
   Genes: CPT1A or CPT1C or CPT1B

114. (No1)
   0.0057438 prot_P50416 [extracellular] + pmet_HMR_2768 [cytosol] => CoA [cytosol] + eicosadienoylcarnitine [cytosol]
   Genes: CPT1A

115. (reversible) (arm)
   CoA + eicosadienoylcarnitine => pmet_HMR_2768_REV  (cytosol)
   Genes: CPT1A or CPT1C or CPT1B

116. (reversible) (No1)
   0.0057438 prot_P50416 [extracellular] + pmet_HMR_2768_REV [cytosol] => (11Z,14Z)-eicosadienoyl-CoA [cytosol] + L-carnitine [cytosol]
   Genes: CPT1A

117. (arm)
   (13Z,16Z)-docosadienoyl-CoA + L-carnitine => pmet_HMR_2771  (cytosol)
   Genes: CPT1A or CPT1C or CPT1B

118. (No1)
   0.0057438 prot_P50416 [extracellular] + pmet_HMR_2771 [cytosol] => (13Z,16Z)-docosadienoylcarnitine [cytosol] + CoA [cytosol] + H+ [cytosol]
   Genes: CPT1A

119. (reversible) (arm)
   (13Z,16Z)-docosadienoylcarnitine + CoA + H+ => pmet_HMR_2771_REV  (cytosol)
   Genes: CPT1A or CPT1C or CPT1B

120. (reversible) (No1)
   0.0057438 prot_P50416 [extracellular] + pmet_HMR_2771_REV [cytosol] => (13Z,16Z)-docosadienoyl-CoA [cytosol] + L-carnitine [cytosol]
   Genes: CPT1A

121. (arm)
   10,13,16-docosatrienoyl-CoA + L-carnitine => pmet_HMR_2774  (cytosol)
   Genes: CPT1A or CPT1C or CPT1B

122. (No1)
   0.0057438 prot_P50416 [extracellular] + pmet_HMR_2774 [cytosol] => 10,13,16-docosatrienoylcarnitine [cytosol] + CoA [cytosol]
   Genes: CPT1A

123. (reversible) (arm)
   10,13,16-docosatrienoylcarnitine + CoA => pmet_HMR_2774_REV  (cytosol)
   Genes: CPT1A or CPT1C or CPT1B

124. (reversible) (No1)
   0.0057438 prot_P50416 [extracellular] + pmet_HMR_2774_REV [cytosol] => 10,13,16-docosatrienoyl-CoA [cytosol] + L-carnitine [cytosol]
   Genes: CPT1A

125. (arm)
   12,15,18,21-tetracosatetraenoyl-CoA + L-carnitine => pmet_HMR_2877  (cytosol)
   Genes: CPT1A or CPT1C or CPT1B

126. (No1)
   0.0057438 prot_P50416 [extracellular] + pmet_HMR_2877 [cytosol] => 12,15,18,21-tetracosatetraenoylcarnitine [cytosol] + CoA [cytosol]
   Genes: CPT1A

127. (reversible) (arm)
   12,15,18,21-tetracosatetraenoylcarnitine + CoA => pmet_HMR_2877_REV  (cytosol)
   Genes: CPT1A or CPT1C or CPT1B

128. (reversible) (No1)
   0.0057438 prot_P50416 [extracellular] + pmet_HMR_2877_REV [cytosol] => 12,15,18,21-tetracosatetraenoyl-CoA [cytosol] + L-carnitine [cytosol]
   Genes: CPT1A

129. (reversible) (arm)
   acetyl-CoA + L-carnitine => pmet_HMR_2591_REV  (cytosol)
   Genes: CPT1A or CPT1C or CPT1B

130. (reversible) (No1)
   0.0057438 prot_P50416 [extracellular] + pmet_HMR_2591_REV [cytosol] => CoA [cytosol] + O-acetylcarnitine [cytosol]
   Genes: CPT1A

131. (arm)
   CoA + O-acetylcarnitine => pmet_HMR_2591  (cytosol)
   Genes: CPT1A or CPT1C or CPT1B

132. (No1)
   0.0057438 prot_P50416 [extracellular] + pmet_HMR_2591 [cytosol] => acetyl-CoA [cytosol] + L-carnitine [cytosol]
   Genes: CPT1A

133. (reversible) (arm)
   L-carnitine + propanoyl-CoA => pmet_HMR_2594_REV  (cytosol)
   Genes: CPT1A or CPT1C or CPT1B

134. (reversible) (No1)
   0.0057438 prot_P50416 [extracellular] + pmet_HMR_2594_REV [cytosol] => CoA [cytosol] + O-propanoylcarnitine [cytosol]
   Genes: CPT1A

135. (arm)
   CoA + O-propanoylcarnitine => pmet_HMR_2594  (cytosol)
   Genes: CPT1A or CPT1C or CPT1B

136. (No1)
   0.0057438 prot_P50416 [extracellular] + pmet_HMR_2594 [cytosol] => L-carnitine [cytosol] + propanoyl-CoA [cytosol]
   Genes: CPT1A

137. (reversible) (arm)
   L-carnitine + malonyl-CoA => pmet_HMR_2599_REV  (cytosol)
   Genes: CPT1A or CPT1C or CPT1B

138. (reversible) (No1)
   0.0057438 prot_P50416 [extracellular] + pmet_HMR_2599_REV [cytosol] => CoA [cytosol] + malonyl-carnitin [cytosol]
   Genes: CPT1A

139. (arm)
   CoA + malonyl-carnitin => pmet_HMR_2599  (cytosol)
   Genes: CPT1A or CPT1C or CPT1B

140. (No1)
   0.0057438 prot_P50416 [extracellular] + pmet_HMR_2599 [cytosol] => L-carnitine [cytosol] + malonyl-CoA [cytosol]
   Genes: CPT1A

141. (reversible) (arm)
   lauroyl-CoA + L-carnitine => pmet_HMR_2602_REV  (cytosol)
   Genes: CPT1A or CPT1C or CPT1B

142. (reversible) (No1)
   0.0057438 prot_P50416 [extracellular] + pmet_HMR_2602_REV [cytosol] => CoA [cytosol] + dodecanoylcarnitine [cytosol]
   Genes: CPT1A

143. (arm)
   CoA + dodecanoylcarnitine => pmet_HMR_2602  (cytosol)
   Genes: CPT1A or CPT1C or CPT1B

144. (No1)
   0.0057438 prot_P50416 [extracellular] + pmet_HMR_2602 [cytosol] => lauroyl-CoA [cytosol] + L-carnitine [cytosol]
   Genes: CPT1A

145. (reversible) (arm)
   L-carnitine + tridecanoyl-CoA => pmet_HMR_2605_REV  (cytosol)
   Genes: CPT1A or CPT1C or CPT1B

146. (reversible) (No1)
   0.0057438 prot_P50416 [extracellular] + pmet_HMR_2605_REV [cytosol] => CoA [cytosol] + tridecanoylcarnitine [cytosol]
   Genes: CPT1A

147. (arm)
   CoA + tridecanoylcarnitine => pmet_HMR_2605  (cytosol)
   Genes: CPT1A or CPT1C or CPT1B

148. (No1)
   0.0057438 prot_P50416 [extracellular] + pmet_HMR_2605 [cytosol] => L-carnitine [cytosol] + tridecanoyl-CoA [cytosol]
   Genes: CPT1A

149. (reversible) (arm)
   L-carnitine + myristoyl-CoA => pmet_HMR_2608_REV  (cytosol)
   Genes: CPT1A or CPT1C or CPT1B

150. (reversible) (No1)
   0.0057438 prot_P50416 [extracellular] + pmet_HMR_2608_REV [cytosol] => CoA [cytosol] + tetradecanoylcarnitine [cytosol]
   Genes: CPT1A

151. (arm)
   CoA + tetradecanoylcarnitine => pmet_HMR_2608  (cytosol)
   Genes: CPT1A or CPT1C or CPT1B

152. (No1)
   0.0057438 prot_P50416 [extracellular] + pmet_HMR_2608 [cytosol] => L-carnitine [cytosol] + myristoyl-CoA [cytosol]
   Genes: CPT1A

153. (reversible) (arm)
   L-carnitine + pentadecanoyl-CoA => pmet_HMR_2623_REV  (cytosol)
   Genes: CPT1A or CPT1C or CPT1B

154. (reversible) (No1)
   0.0057438 prot_P50416 [extracellular] + pmet_HMR_2623_REV [cytosol] => CoA [cytosol] + pentadecanoylcarnitine [cytosol]
   Genes: CPT1A

155. (arm)
   CoA + pentadecanoylcarnitine => pmet_HMR_2623  (cytosol)
   Genes: CPT1A or CPT1C or CPT1B

156. (No1)
   0.0057438 prot_P50416 [extracellular] + pmet_HMR_2623 [cytosol] => L-carnitine [cytosol] + pentadecanoyl-CoA [cytosol]
   Genes: CPT1A

157. (reversible) (arm)
   L-carnitine + palmitoyl-CoA => pmet_HMR_2626_REV  (cytosol)
   Genes: CPT1A or CPT1C or CPT1B

158. (reversible) (No1)
   0.0057438 prot_P50416 [extracellular] + pmet_HMR_2626_REV [cytosol] => CoA [cytosol] + L-palmitoylcarnitine [cytosol]
   Genes: CPT1A

159. (arm)
   CoA + L-palmitoylcarnitine => pmet_HMR_2626  (cytosol)
   Genes: CPT1A or CPT1C or CPT1B

160. (No1)
   0.0057438 prot_P50416 [extracellular] + pmet_HMR_2626 [cytosol] => L-carnitine [cytosol] + palmitoyl-CoA [cytosol]
   Genes: CPT1A

161. (reversible) (arm)
   L-carnitine + palmitoleoyl-CoA => pmet_HMR_2636_REV  (cytosol)
   Genes: CPT1A or CPT1C or CPT1B

162. (reversible) (No1)
   0.0057438 prot_P50416 [extracellular] + pmet_HMR_2636_REV [cytosol] => CoA [cytosol] + palmitoleoyl-carnitine [cytosol]
   Genes: CPT1A

163. (arm)
   CoA + palmitoleoyl-carnitine => pmet_HMR_2636  (cytosol)
   Genes: CPT1A or CPT1C or CPT1B

164. (No1)
   0.0057438 prot_P50416 [extracellular] + pmet_HMR_2636 [cytosol] => L-carnitine [cytosol] + palmitoleoyl-CoA [cytosol]
   Genes: CPT1A

165. (reversible) (arm)
   heptadecanoyl-CoA + L-carnitine => pmet_HMR_2642_REV  (cytosol)
   Genes: CPT1A or CPT1C or CPT1B

166. (reversible) (No1)
   0.0057438 prot_P50416 [extracellular] + pmet_HMR_2642_REV [cytosol] => CoA [cytosol] + heptadecanoylcarnitine [cytosol]
   Genes: CPT1A

167. (arm)
   CoA + heptadecanoylcarnitine => pmet_HMR_2642  (cytosol)
   Genes: CPT1A or CPT1C or CPT1B

168. (No1)
   0.0057438 prot_P50416 [extracellular] + pmet_HMR_2642 [cytosol] => heptadecanoyl-CoA [cytosol] + L-carnitine [cytosol]
   Genes: CPT1A

169. (reversible) (arm)
   L-carnitine + stearoyl-CoA => pmet_HMR_2654_REV  (cytosol)
   Genes: CPT1A or CPT1C or CPT1B

170. (reversible) (No1)
   0.0057438 prot_P50416 [extracellular] + pmet_HMR_2654_REV [cytosol] => CoA [cytosol] + stearoylcarnitine [cytosol]
   Genes: CPT1A

171. (arm)
   CoA + stearoylcarnitine => pmet_HMR_2654  (cytosol)
   Genes: CPT1A or CPT1C or CPT1B

172. (No1)
   0.0057438 prot_P50416 [extracellular] + pmet_HMR_2654 [cytosol] => L-carnitine [cytosol] + stearoyl-CoA [cytosol]
   Genes: CPT1A

173. (reversible) (arm)
   cis-vaccenoyl-CoA + L-carnitine => pmet_HMR_2660_REV  (cytosol)
   Genes: CPT1A or CPT1C or CPT1B

174. (reversible) (No1)
   0.0057438 prot_P50416 [extracellular] + pmet_HMR_2660_REV [cytosol] => CoA [cytosol] + octadecenoylcarnitine(7) [cytosol]
   Genes: CPT1A

175. (arm)
   CoA + octadecenoylcarnitine(7) => pmet_HMR_2660  (cytosol)
   Genes: CPT1A or CPT1C or CPT1B

176. (No1)
   0.0057438 prot_P50416 [extracellular] + pmet_HMR_2660 [cytosol] => cis-vaccenoyl-CoA [cytosol] + L-carnitine [cytosol]
   Genes: CPT1A

177. (reversible) (arm)
   L-carnitine + oleoyl-CoA => pmet_HMR_2663_REV  (cytosol)
   Genes: CPT1A or CPT1C or CPT1B

178. (reversible) (No1)
   0.0057438 prot_P50416 [extracellular] + pmet_HMR_2663_REV [cytosol] => CoA [cytosol] + L-oleoylcarnitine [cytosol]
   Genes: CPT1A

179. (arm)
   CoA + L-oleoylcarnitine => pmet_HMR_2663  (cytosol)
   Genes: CPT1A or CPT1C or CPT1B

180. (No1)
   0.0057438 prot_P50416 [extracellular] + pmet_HMR_2663 [cytosol] => L-carnitine [cytosol] + oleoyl-CoA [cytosol]
   Genes: CPT1A

181. (reversible) (arm)
   L-carnitine + nonadecanoyl-CoA => pmet_HMR_2675_REV  (cytosol)
   Genes: CPT1A or CPT1C or CPT1B

182. (reversible) (No1)
   0.0057438 prot_P50416 [extracellular] + pmet_HMR_2675_REV [cytosol] => CoA [cytosol] + nonadecanoylcarnitine [cytosol]
   Genes: CPT1A

183. (arm)
   CoA + nonadecanoylcarnitine => pmet_HMR_2675  (cytosol)
   Genes: CPT1A or CPT1C or CPT1B

184. (No1)
   0.0057438 prot_P50416 [extracellular] + pmet_HMR_2675 [cytosol] => L-carnitine [cytosol] + nonadecanoyl-CoA [cytosol]
   Genes: CPT1A

185. (reversible) (arm)
   eicosanoyl-CoA + L-carnitine => pmet_HMR_2678_REV  (cytosol)
   Genes: CPT1A or CPT1C or CPT1B

186. (reversible) (No1)
   0.0057438 prot_P50416 [extracellular] + pmet_HMR_2678_REV [cytosol] => CoA [cytosol] + eicosanoylcarnitine [cytosol]
   Genes: CPT1A

187. (arm)
   CoA + eicosanoylcarnitine => pmet_HMR_2678  (cytosol)
   Genes: CPT1A or CPT1C or CPT1B

188. (No1)
   0.0057438 prot_P50416 [extracellular] + pmet_HMR_2678 [cytosol] => eicosanoyl-CoA [cytosol] + L-carnitine [cytosol]
   Genes: CPT1A

189. (reversible) (arm)
   heneicosanoyl-CoA + L-carnitine => pmet_HMR_2699_REV  (cytosol)
   Genes: CPT1A or CPT1C or CPT1B

190. (reversible) (No1)
   0.0057438 prot_P50416 [extracellular] + pmet_HMR_2699_REV [cytosol] => CoA [cytosol] + heneicosanoylcarnitine [cytosol]
   Genes: CPT1A

191. (arm)
   CoA + heneicosanoylcarnitine => pmet_HMR_2699  (cytosol)
   Genes: CPT1A or CPT1C or CPT1B

192. (No1)
   0.0057438 prot_P50416 [extracellular] + pmet_HMR_2699 [cytosol] => heneicosanoyl-CoA [cytosol] + L-carnitine [cytosol]
   Genes: CPT1A

193. (reversible) (arm)
   docosanoyl-CoA + L-carnitine => pmet_HMR_2702_REV  (cytosol)
   Genes: CPT1A or CPT1C or CPT1B

194. (reversible) (No1)
   0.0057438 prot_P50416 [extracellular] + pmet_HMR_2702_REV [cytosol] => CoA [cytosol] + docosanoylcarnitine [cytosol]
   Genes: CPT1A

195. (arm)
   CoA + docosanoylcarnitine => pmet_HMR_2702  (cytosol)
   Genes: CPT1A or CPT1C or CPT1B

196. (No1)
   0.0057438 prot_P50416 [extracellular] + pmet_HMR_2702 [cytosol] => docosanoyl-CoA [cytosol] + L-carnitine [cytosol]
   Genes: CPT1A

197. (reversible) (arm)
   L-carnitine + linolenoyl-CoA => pmet_HMR_2711_REV  (cytosol)
   Genes: CPT1A or CPT1C or CPT1B

198. (reversible) (No1)
   0.0057438 prot_P50416 [extracellular] + pmet_HMR_2711_REV [cytosol] => CoA [cytosol] + octadecatrienoylcarnitine [cytosol]
   Genes: CPT1A

199. (arm)
   CoA + octadecatrienoylcarnitine => pmet_HMR_2711  (cytosol)
   Genes: CPT1A or CPT1C or CPT1B

200. (No1)
   0.0057438 prot_P50416 [extracellular] + pmet_HMR_2711 [cytosol] => L-carnitine [cytosol] + linolenoyl-CoA [cytosol]
   Genes: CPT1A

201. (reversible) (arm)
   L-carnitine + linoleoyl-CoA => pmet_HMR_2742_REV  (cytosol)
   Genes: CPT1A or CPT1C or CPT1B

202. (reversible) (No1)
   0.0057438 prot_P50416 [extracellular] + pmet_HMR_2742_REV [cytosol] => CoA [cytosol] + linoleic-carnitine [cytosol]
   Genes: CPT1A

203. (arm)
   CoA + linoleic-carnitine => pmet_HMR_2742  (cytosol)
   Genes: CPT1A or CPT1C or CPT1B

204. (No1)
   0.0057438 prot_P50416 [extracellular] + pmet_HMR_2742 [cytosol] => L-carnitine [cytosol] + linoleoyl-CoA [cytosol]
   Genes: CPT1A

205. (reversible) (arm)
   gamma-linolenoyl-CoA + L-carnitine => pmet_HMR_2746_REV  (cytosol)
   Genes: CPT1A or CPT1C or CPT1B

206. (reversible) (No1)
   0.0057438 prot_P50416 [extracellular] + pmet_HMR_2746_REV [cytosol] => CoA [cytosol] + gamma-linolenoylcarnitine [cytosol]
   Genes: CPT1A

207. (arm)
   CoA + gamma-linolenoylcarnitine => pmet_HMR_2746  (cytosol)
   Genes: CPT1A or CPT1C or CPT1B

208. (No1)
   0.0057438 prot_P50416 [extracellular] + pmet_HMR_2746 [cytosol] => gamma-linolenoyl-CoA [cytosol] + L-carnitine [cytosol]
   Genes: CPT1A

209. (reversible) (arm)
   dihomo-gamma-linolenoyl-CoA + L-carnitine => pmet_HMR_2752_REV  (cytosol)
   Genes: CPT1A or CPT1C or CPT1B

210. (reversible) (No1)
   0.0057438 prot_P50416 [extracellular] + pmet_HMR_2752_REV [cytosol] => CoA [cytosol] + eicosatrienoylcarnitine [cytosol]
   Genes: CPT1A

211. (arm)
   CoA + eicosatrienoylcarnitine => pmet_HMR_2752  (cytosol)
   Genes: CPT1A or CPT1C or CPT1B

212. (No1)
   0.0057438 prot_P50416 [extracellular] + pmet_HMR_2752 [cytosol] => dihomo-gamma-linolenoyl-CoA [cytosol] + L-carnitine [cytosol]
   Genes: CPT1A

213. (reversible) (arm)
   arachidonyl-CoA + L-carnitine => pmet_HMR_2755_REV  (cytosol)
   Genes: CPT1A or CPT1C or CPT1B

214. (reversible) (No1)
   0.0057438 prot_P50416 [extracellular] + pmet_HMR_2755_REV [cytosol] => arachidonyl-carnitine [cytosol] + CoA [cytosol]
   Genes: CPT1A

215. (arm)
   arachidonyl-carnitine + CoA => pmet_HMR_2755  (cytosol)
   Genes: CPT1A or CPT1C or CPT1B

216. (No1)
   0.0057438 prot_P50416 [extracellular] + pmet_HMR_2755 [cytosol] => arachidonyl-CoA [cytosol] + L-carnitine [cytosol]
   Genes: CPT1A

217. (reversible) (arm)
   L-carnitine + octanoyl-CoA => pmet_HMR_3032_REV  (cytosol)
   Genes: CPT1A or CPT1C or CPT1B

218. (reversible) (No1)
   0.0057438 prot_P50416 [extracellular] + pmet_HMR_3032_REV [cytosol] => CoA [cytosol] + L-octanoylcarnitine [cytosol]
   Genes: CPT1A

219. (arm)
   CoA + L-octanoylcarnitine => pmet_HMR_3032  (cytosol)
   Genes: CPT1A or CPT1C or CPT1B

220. (No1)
   0.0057438 prot_P50416 [extracellular] + pmet_HMR_3032 [cytosol] => L-carnitine [cytosol] + octanoyl-CoA [cytosol]
   Genes: CPT1A

221. (No2)
   0.0057438 prot_Q8TCG5 [extracellular] + pmet_HMR_3032 [cytosol] => L-carnitine [cytosol] + octanoyl-CoA [cytosol]
   Genes: CPT1C

222. (No3)
   0.0057438 prot_Q92523 [extracellular] + pmet_HMR_3032 [cytosol] => L-carnitine [cytosol] + octanoyl-CoA [cytosol]
   Genes: CPT1B

223. (reversible) (No2)
   0.0057438 prot_Q8TCG5 [extracellular] + pmet_HMR_3032_REV [cytosol] => CoA [cytosol] + L-octanoylcarnitine [cytosol]
   Genes: CPT1C

224. (reversible) (No3)
   0.0057438 prot_Q92523 [extracellular] + pmet_HMR_3032_REV [cytosol] => CoA [cytosol] + L-octanoylcarnitine [cytosol]
   Genes: CPT1B

225. (No2)
   0.0057438 prot_Q8TCG5 [extracellular] + pmet_HMR_2755 [cytosol] => arachidonyl-CoA [cytosol] + L-carnitine [cytosol]
   Genes: CPT1C

226. (No3)
   0.0057438 prot_Q92523 [extracellular] + pmet_HMR_2755 [cytosol] => arachidonyl-CoA [cytosol] + L-carnitine [cytosol]
   Genes: CPT1B

227. (reversible) (No2)
   0.0057438 prot_Q8TCG5 [extracellular] + pmet_HMR_2755_REV [cytosol] => arachidonyl-carnitine [cytosol] + CoA [cytosol]
   Genes: CPT1C

228. (reversible) (No3)
   0.0057438 prot_Q92523 [extracellular] + pmet_HMR_2755_REV [cytosol] => arachidonyl-carnitine [cytosol] + CoA [cytosol]
   Genes: CPT1B

229. (No2)
   0.0057438 prot_Q8TCG5 [extracellular] + pmet_HMR_2752 [cytosol] => dihomo-gamma-linolenoyl-CoA [cytosol] + L-carnitine [cytosol]
   Genes: CPT1C

230. (No3)
   0.0057438 prot_Q92523 [extracellular] + pmet_HMR_2752 [cytosol] => dihomo-gamma-linolenoyl-CoA [cytosol] + L-carnitine [cytosol]
   Genes: CPT1B

231. (reversible) (No2)
   0.0057438 prot_Q8TCG5 [extracellular] + pmet_HMR_2752_REV [cytosol] => CoA [cytosol] + eicosatrienoylcarnitine [cytosol]
   Genes: CPT1C

232. (reversible) (No3)
   0.0057438 prot_Q92523 [extracellular] + pmet_HMR_2752_REV [cytosol] => CoA [cytosol] + eicosatrienoylcarnitine [cytosol]
   Genes: CPT1B

233. (No2)
   0.0057438 prot_Q8TCG5 [extracellular] + pmet_HMR_2746 [cytosol] => gamma-linolenoyl-CoA [cytosol] + L-carnitine [cytosol]
   Genes: CPT1C

234. (No3)
   0.0057438 prot_Q92523 [extracellular] + pmet_HMR_2746 [cytosol] => gamma-linolenoyl-CoA [cytosol] + L-carnitine [cytosol]
   Genes: CPT1B

235. (reversible) (No2)
   0.0057438 prot_Q8TCG5 [extracellular] + pmet_HMR_2746_REV [cytosol] => CoA [cytosol] + gamma-linolenoylcarnitine [cytosol]
   Genes: CPT1C

Subsystem: Carnitine shuttle (cytosolic)